A KEGG organism pathway
Organism: Candidatus Portiera aleyrodidarum MED (Bemisia tabaci) (Prokaryotes > Bacteria > other Gammaproteobacteria > Portiera)
Projected from a reference pathway through KEGG orthologs, so not all of it need apply to this organism.

Genes
* O3E_00815: polyribonucleotide nucleotidyltransferase [K00962; EC 2.7.7.8]
* O3E_00750: replicative DNA helicase [K02314; EC 5.6.2.3]
* O3E_01020: DNA polymerase III subunit alpha [K02337; EC 2.7.7.7]

This pathway is Homologous recombination - Candidatus Portiera aleyrodidarum MED (Bemisia tabaci).
KEGG pathway paly03440
Class: Genetic Information Processing > Replication and repair

Homologous recombination (HR) is essential for the accurate repair of DNA double-strand breaks (DSBs), potentially lethal lesions. HR takes place in the late S-G2 phase of the cell cycle and involves the generation of a single-stranded region of DNA, followed by strand invasion, formation of a Holliday junction, DNA synthesis using the intact strand as a template, branch migration and resolution. It is investigated that RecA/Rad51 family proteins play a central role. The breast cancer susceptibility protein Brca2 and the RecQ helicase BLM (Bloom syndrome mutated) are tumor suppressors that maintain genome integrity, at least in part, through HR.
